One subsystem of Ralstonia solanacearum (kerima01/FluxAnalysis_Ralstonia), a genome-scale metabolic model of Ralstonia solanacearum: 3 reactions and 7 genes.

1. nitrite Reductase Cytochrom c periplasm
   2 proton H [periplasm] + 2 Ferrocytochrome_c [cytoplasm] + Nitrite [periplasm] → Nitric_oxide [periplasm] + H2O [periplasm] + 2 Ferricytochrome_c [cytoplasm]
   Genes: RSp1503

2. nitric oxide reductase cytochrom c
   2 proton H [periplasm] + 2 Ferrocytochrome_c [cytoplasm] + 2 Nitric_oxide [periplasm] → H2O [periplasm] + Nitrous_oxide [periplasm] + 2 Ferricytochrome_c [cytoplasm]
   Genes: RSp1505

3. nitrous oxide reductase periplasmic
   2 proton H [periplasm] + 2 Ferrocytochrome_c [cytoplasm] + Nitrous_oxide [periplasm] → H2O [periplasm] + 2 Ferricytochrome_c [cytoplasm] + nitrogen [periplasm]
   Genes: RSp1370 and RSp1368 and RSp1372 and RSp1371 and RSp1373

Subsystem: nitrate reduction